A KEGG organism pathway
Organism: Micromonospora sp. FIMYZ51 (Prokaryotes > Bacteria > Actinomycetota > Micromonospora)
The steps and any description are KEGG's general ones. This genome's genes are matched to them by orthology.
Only part of this genome's gene assignments is listed here. (part 3 of 4)

## Further reactions
all-trans-Phytofluene <=> all-trans-zeta-Carotene. all-trans-Phytofluene + Acceptor <=> all-trans-zeta-Carotene + Reduced acceptor (R04787, EC 1.3.99.28, 1.3.99.29, 1.3.99.31). Catalysed by phytoene desaturase: crtI.
all-trans-zeta-Carotene <=> all-trans-Neurosporene. all-trans-zeta-Carotene + Reduced acceptor + Oxygen <=> all-trans-Neurosporene + 2 H2O + Acceptor (R04798, EC 1.3.99.26, 1.3.99.28, 1.3.99.31). Catalysed by phytoene desaturase: crtI.
all-trans-Neurosporene <=> Lycopene. all-trans-Neurosporene + Reduced acceptor + Oxygen <=> Lycopene + Acceptor + 2 H2O (R04800, EC 1.3.99.26, 1.3.99.31). Catalysed by phytoene desaturase: crtI.
5-Aminopentanoate <=> 5-Oxopentanoate. 5-Aminopentanoate + 2-Oxoglutarate <=> 5-Oxopentanoate + L-Glutamate (R02274, EC 2.6.1.48). Catalysed by 4-aminobutyrate aminotransferase / (S)-3-amino-2-methylpropionate transaminase / 5-aminovalerate transaminase: gabT (QQG74_05065).
Glycolate + Oxygen <=> Glyoxylate + Hydrogen peroxide (R00475, EC 1.1.3.15). Catalysed by glycolate dehydrogenase FAD-linked subunit: QQG74_29170.
Guanosine <=> alpha-D-Ribose 1-phosphate. Guanosine + Orthophosphate <=> Guanine + alpha-D-Ribose 1-phosphate (R02147, EC 2.4.2.1). Catalysed by purine-nucleoside phosphorylase: deoD (QQG74_30260).
GTP <=> 2,5-Diamino-6-(5-phospho-D-ribosylamino)pyrimidin-4(3H)-one. GTP + 4 H2O <=> Formate + 2,5-Diamino-6-(5-phospho-D-ribosylamino)pyrimidin-4(3H)-one + 2 Orthophosphate (R00425, EC 3.5.4.25). Catalysed by GTP cyclohydrolase II: ribA (QQG74_16185).
2,5-Diamino-6-(5-phospho-D-ribosylamino)pyrimidin-4(3H)-one <=> 5-Amino-6-(5'-phosphoribosylamino)uracil. 2,5-Diamino-6-(5-phospho-D-ribosylamino)pyrimidin-4(3H)-one + H2O <=> 5-Amino-6-(5'-phosphoribosylamino)uracil + Ammonia (R03459, EC 3.5.4.26). Catalysed by diaminohydroxyphosphoribosylaminopyrimidine deaminase / 5-amino-6-(5-phosphoribosylamino)uracil reductase: ribD (QQG74_12120).
5-Amino-6-(5'-phosphoribosylamino)uracil <=> 5-Amino-6-(5'-phospho-D-ribitylamino)uracil. 5-Amino-6-(5'-phospho-D-ribitylamino)uracil + NADP+ <=> 5-Amino-6-(5'-phosphoribosylamino)uracil + NADPH + H+ (R03458, EC 1.1.1.193). Catalysed by diaminohydroxyphosphoribosylaminopyrimidine deaminase / 5-amino-6-(5-phosphoribosylamino)uracil reductase: ribD.
5-Amino-6-(1-D-ribitylamino)uracil + L-3,4-Dihydroxybutan-2-one 4-phosphate <=> 6,7-Dimethyl-8-(D-ribityl)lumazine. 5-Amino-6-(1-D-ribitylamino)uracil + L-3,4-Dihydroxybutan-2-one 4-phosphate <=> 6,7-Dimethyl-8-(D-ribityl)lumazine + 2 H2O + Orthophosphate (R04457, EC 2.5.1.78). Catalysed by 6,7-dimethyl-8-ribityllumazine synthase: ribH (QQG74_12140).
Demethylmenaquinol <=> Menaquinol. Demethylmenaquinol + S-Adenosyl-L-methionine <=> Menaquinol + S-Adenosyl-L-homocysteine (R09736, EC 2.1.1.163). Catalysed by demethylmenaquinone methyltransferase / 2-methoxy-6-polyprenyl-1,4-benzoquinol methylase: QQG74_01815.
4-Hydroxybenzoate + all-trans-Polyprenyl diphosphate <=> 4-Hydroxy-3-polyprenylbenzoate. all-trans-Polyprenyl diphosphate + 4-Hydroxybenzoate <=> 4-Hydroxy-3-polyprenylbenzoate + Diphosphate (R05000, EC 2.5.1.39). Catalysed by 4-hydroxybenzoate polyprenyltransferase: mqnP (QQG74_01620).
2-Methoxy-6-all-trans-polyprenyl-1,4-benzoquinol <=> 5-Methoxy-2-methyl-3-(all-trans-polyprenyl)benzene-1,4-diol. S-Adenosyl-L-methionine + 2-Methoxy-6-all-trans-polyprenyl-1,4-benzoquinol <=> S-Adenosyl-L-homocysteine + 5-Methoxy-2-methyl-3-(all-trans-polyprenyl)benzene-1,4-diol (R09737, EC 2.1.1.201). Catalysed by demethylmenaquinone methyltransferase / 2-methoxy-6-polyprenyl-1,4-benzoquinol methylase: QQG74_01815.
D-Xylulose <=> D-Xylulose 5-phosphate. ATP + D-Xylulose <=> ADP + D-Xylulose 5-phosphate (R01639, EC 2.7.1.17). Catalysed by xylulokinase: xylB (QQG74_26020).
Dimethylbenzimidazole <=> N1-(5-Phospho-alpha-D-ribosyl)-5,6-dimethylbenzimidazole. Nicotinate D-ribonucleotide + Dimethylbenzimidazole <=> Nicotinate + N1-(5-Phospho-alpha-D-ribosyl)-5,6-dimethylbenzimidazole + H+ (R04148, EC 2.4.2.21). Catalysed by nicotinate-nucleotide--dimethylbenzimidazole phosphoribosyltransferase: cobU (QQG74_24050), cobT (QQG74_25705).
N1-(5-Phospho-alpha-D-ribosyl)-5,6-dimethylbenzimidazole <=> alpha-Ribazole. N1-(5-Phospho-alpha-D-ribosyl)-5,6-dimethylbenzimidazole + H2O <=> alpha-Ribazole + Orthophosphate (R04594, EC 3.1.3.73). Catalysed by ribonuclease H / adenosylcobalamin/alpha-ribazole phosphatase: QQG74_24365.
trans-Cinnamate <=> cis-3-(3-Carboxyethenyl)-3,5-cyclohexadiene-1,2-diol. trans-Cinnamate + Oxygen + NADH + H+ <=> cis-3-(3-Carboxyethenyl)-3,5-cyclohexadiene-1,2-diol + NAD+ (R06783, EC 1.14.12.19). Catalysed by 3-phenylpropionate/trans-cinnamate dioxygenase ferredoxin component: QQG74_22630.
Phenylacetyl-CoA <=> 2-(1,2-Epoxy-1,2-dihydrophenyl)acetyl-CoA. Phenylacetyl-CoA + Oxygen + NADPH + H+ <=> 2-(1,2-Epoxy-1,2-dihydrophenyl)acetyl-CoA + H2O + NADP+ (R09838, EC 1.14.13.149). Catalysed by ring-1,2-phenylacetyl-CoA epoxidase subunit PaaA: paaA (QQG74_01755); ring-1,2-phenylacetyl-CoA epoxidase subunit PaaB: paaB (QQG74_01760); ring-1,2-phenylacetyl-CoA epoxidase subunit PaaC: paaC (QQG74_01765); ring-1,2-phenylacetyl-CoA epoxidase subunit PaaD: paaD (QQG74_01770); ring-1,2-phenylacetyl-CoA epoxidase subunit PaaE: paaE (QQG74_01775).
3,4-Dihydroxy-L-phenylalanine <=> 4,5-seco-Dopa. 3,4-Dihydroxy-L-phenylalanine + Oxygen <=> 4,5-seco-Dopa (R08836, EC 1.13.11.-). Catalysed by 4,5-DOPA dioxygenase extradiol: ygiD (QQG74_30860).
L-Tryptophan <=> L-Formylkynurenine. L-Tryptophan + Oxygen <=> L-Formylkynurenine (R00678, EC 1.13.11.11). Catalysed by tryptophan 2,3-dioxygenase: QQG74_25620.
3-Hydroxy-L-kynurenine <=> 3-Hydroxyanthranilate. 3-Hydroxy-L-kynurenine + H2O <=> 3-Hydroxyanthranilate + L-Alanine (R02668, EC 3.7.1.3). Catalysed by kynureninase: kynU (QQG74_25615).
Glycine <=> Iminoglycine. Glycine + Oxygen <=> Iminoglycine + Hydrogen peroxide (R07463, EC 1.4.3.19). Catalysed by glycine oxidase: thiO (QQG74_27855).
(2S,3R)-3-Hydroxybutane-1,2,3-tricarboxylate <=> Succinate. (2S,3R)-3-Hydroxybutane-1,2,3-tricarboxylate <=> Pyruvate + Succinate (R00409, EC 4.1.3.30). Catalysed by isocitrate/methylisocitrate lyase: aceA.
4-Methyl-2-oxopentanoate + Thiamin diphosphate <=> 3-Methyl-1-hydroxybutyl-ThPP + CO2 (R07601, EC 1.2.4.4). Catalysed by 2-oxoisovalerate dehydrogenase E1 component subunit alpha: pdhA (QQG74_00620), pdhA (QQG74_18885); 2-oxoisovalerate dehydrogenase E1 component subunit beta: QQG74_00615, QQG74_18880.
3-Methyl-1-hydroxybutyl-ThPP + Enzyme N6-(lipoyl)lysine <=> [Dihydrolipoyllysine-residue (2-methylpropanoyl)transferase] S-(3-methylbutanoyl)dihydrolipoyllysine + Thiamin diphosphate (R07602, EC 1.2.4.4). Catalysed by 2-oxoisovalerate dehydrogenase E1 component subunit alpha: pdhA; 2-oxoisovalerate dehydrogenase E1 component subunit beta: QQG74_00615, QQG74_18880.
[Dihydrolipoyllysine-residue (2-methylpropanoyl)transferase] S-(3-methylbutanoyl)dihydrolipoyllysine <=> 3-Methylbutanoyl-CoA + Enzyme N6-(dihydrolipoyl)lysine. 3-Methylbutanoyl-CoA + Enzyme N6-(dihydrolipoyl)lysine <=> CoA + [Dihydrolipoyllysine-residue (2-methylpropanoyl)transferase] S-(3-methylbutanoyl)dihydrolipoyllysine (R04097, EC 2.3.1.168). Catalysed by 2-oxoisovalerate dehydrogenase E2 component (dihydrolipoyl transacylase): QQG74_00610.
D-Fructose 6-phosphate <=> D-Mannose 6-phosphate. D-Mannose 6-phosphate <=> D-Fructose 6-phosphate (R00772, EC 5.3.1.8). Catalysed by mannose-6-phosphate isomerase: manA (QQG74_05130).
Indoleglycerol phosphate <=> Indole. Indoleglycerol phosphate <=> Indole + D-Glyceraldehyde 3-phosphate (R02340, EC 4.2.1.20). Catalysed by tryptophan synthase alpha chain: trpA (QQG74_22750).
2-Dehydro-3-deoxy-D-arabino-heptonate 7-phosphate <=> 3-Dehydroquinate. 2-Dehydro-3-deoxy-D-arabino-heptonate 7-phosphate <=> 3-Dehydroquinate + Orthophosphate (R03083, EC 4.2.3.4). Catalysed by 3-dehydroquinate synthase: aroB (QQG74_11985).
3-Dehydroquinate <=> 3-Dehydroshikimate. 3-Dehydroquinate <=> 3-Dehydroshikimate + H2O (R03084, EC 4.2.1.10). Catalysed by 3-dehydroquinate dehydratase II: aroQ (QQG74_11990).
Shikimate 3-phosphate <=> 5-O-(1-Carboxyvinyl)-3-phosphoshikimate. Phosphoenolpyruvate + Shikimate 3-phosphate <=> Orthophosphate + 5-O-(1-Carboxyvinyl)-3-phosphoshikimate (R03460, EC 2.5.1.19). Catalysed by 3-phosphoshikimate 1-carboxyvinyltransferase: aroA (QQG74_26880).
5-O-(1-Carboxyvinyl)-3-phosphoshikimate <=> Chorismate. 5-O-(1-Carboxyvinyl)-3-phosphoshikimate <=> Chorismate + Orthophosphate (R01714, EC 4.2.3.5). Catalysed by chorismate synthase: aroC (QQG74_11965).
Acetate <=> Acetyl-CoA. ATP + Acetate + CoA <=> AMP + Diphosphate + Acetyl-CoA (R00235, EC 6.2.1.1). Catalysed by acetyl-CoA synthetase: acs (QQG74_01985).
2-Aminomuconate semialdehyde <=> 2-Aminomuconate. 2-Aminomuconate semialdehyde + NAD+ + H2O <=> 2-Aminomuconate + H+ + NADH (R03889, EC 1.2.1.32). Catalysed by aminomuconate-semialdehyde/2-hydroxymuconate-6-semialdehyde dehydrogenase: QQG74_25605.
5,10-Methylenetetrahydrofolate <=> 5-Methyltetrahydrofolate. 5-Methyltetrahydrofolate + NAD+ <=> 5,10-Methylenetetrahydrofolate + NADH + H+ (R07168, EC 1.5.1.54). Catalysed by methylenetetrahydrofolate reductase (NADH): metF (QQG74_23675).
2-Oxo-3-hydroxy-4-phosphobutanoate <=> O-Phospho-4-hydroxy-L-threonine. O-Phospho-4-hydroxy-L-threonine + 2-Oxoglutarate <=> 2-Oxo-3-hydroxy-4-phosphobutanoate + L-Glutamate (R05085, EC 2.6.1.52). Catalysed by phosphoserine aminotransferase: serC.
Pyridoxine phosphate <=> Pyridoxal phosphate. Pyridoxine phosphate + Oxygen <=> Hydrogen peroxide + Pyridoxal phosphate (R00278, EC 1.4.3.5). Catalysed by pyridoxamine 5'-phosphate oxidase: pdxH (QQG74_02605).
2-Dehydro-3-deoxy-D-gluconate <=> 2-Dehydro-3-deoxy-6-phospho-D-gluconate. ATP + 2-Dehydro-3-deoxy-D-gluconate <=> ADP + 2-Dehydro-3-deoxy-6-phospho-D-gluconate (R01541, EC 2.7.1.45). Catalysed by 2-dehydro-3-deoxygluconokinase: QQG74_02890.
O-Phospho-L-serine <=> N-[(2S)-2-Amino-2-carboxyethyl]-L-glutamate. O-Phospho-L-serine + L-Glutamate <=> N-[(2S)-2-Amino-2-carboxyethyl]-L-glutamate + Orthophosphate (R11705, EC 2.5.1.140). Catalysed by N-(2-amino-2-carboxyethyl)-L-glutamate synthase: sbnA (QQG74_20255).
Inosine <=> Hypoxanthine. Inosine + Orthophosphate <=> Hypoxanthine + alpha-D-Ribose 1-phosphate (R01863, EC 2.4.2.1). Catalysed by purine-nucleoside phosphorylase: deoD.
Thiamin monophosphate <=> Thiamine. Thiamin monophosphate + H2O <=> Thiamine + Orthophosphate (R02135, EC 3.1.3.100). Catalysed by ribosome biogenesis GTPase / thiamine phosphate phosphatase: rsgA (QQG74_22910), rsgA (QQG74_26885).
2-trans,6-trans-Farnesal <=> Farnesoic acid. 2-trans,6-trans-Farnesal + NAD+ + H2O <=> Farnesoic acid + NADH + H+ (R08146, EC 1.2.1.3). Catalysed by aldehyde dehydrogenase (NAD+): QQG74_04265.
Orotidine 5'-phosphate <=> UMP. Orotidine 5'-phosphate <=> UMP + CO2 (R00965, EC 4.1.1.23). Catalysed by orotidine-5'-phosphate decarboxylase: pyrF (QQG74_12045).
(2S)-2-Phospholactate <=> (2S)-Lactyl-2-diphospho-5'-guanosine. (2S)-2-Phospholactate + GTP <=> (2S)-Lactyl-2-diphospho-5'-guanosine + Diphosphate (R09397, EC 2.7.7.68). Catalysed by 2-phospho-L-lactate/phosphoenolpyruvate guanylyltransferase: cofC (QQG74_07145).
(2S)-Lactyl-2-diphospho-5'-guanosine + 7,8-Didemethyl-8-hydroxy-5-deazariboflavin <=> Coenzyme F420-0. 7,8-Didemethyl-8-hydroxy-5-deazariboflavin + (2S)-Lactyl-2-diphospho-5'-guanosine <=> Coenzyme F420-0 + GMP (R09398, EC 2.7.8.28). Catalysed by LPPG:FO 2-phospho-L-lactate transferase: cofD (QQG74_04930).
7,8-Diaminononanoate <=> Dethiobiotin. ATP + 7,8-Diaminononanoate + CO2 <=> ADP + Orthophosphate + Dethiobiotin (R03182, EC 6.3.3.3). Catalysed by dethiobiotin synthetase: bioD (QQG74_08770).
Dethiobiotin <=> Biotin. Dethiobiotin + Sulfur donor + 2 S-Adenosyl-L-methionine + 2 e- + 2 H+ <=> Biotin + 2 L-Methionine + 2 5'-Deoxyadenosine (R01078, EC 2.8.1.6). Catalysed by biotin synthase: bioB (QQG74_08760).
L-Threonine <=> 2-Oxobutanoate. L-Threonine <=> 2-Oxobutanoate + Ammonia (R00996, EC 4.3.1.19). Catalysed by threonine dehydratase: ilvA (QQG74_04825).
(Gal)1 (GlcNAc)2 (S)1 <=> (Gal)1 (GlcNAc)1 (S)1. G13074 + H2O <=> G01391 + N-Acetyl-D-glucosamine (R07809, EC 3.2.1.52). Catalysed by hexosaminidase: QQG74_24995.
(Gal)1 (GlcNAc)2 (S)2 <=> (Gal)1 (GlcNAc)1 (S)1. G13073 + H2O <=> G01391 + N-Acetyl-D-glucosamine 6-sulfate (R07810, EC 3.2.1.52). Catalysed by hexosaminidase: QQG74_24995.
N-(5-Phospho-D-ribosyl)anthranilate <=> 1-(2-Carboxyphenylamino)-1-deoxy-D-ribulose 5-phosphate (R03509, EC 5.3.1.24). Catalysed by phosphoribosyl isomerase A: priA.
Indoleglycerol phosphate <=> L-Tryptophan. L-Serine + Indoleglycerol phosphate <=> L-Tryptophan + D-Glyceraldehyde 3-phosphate + H2O (R02722, EC 4.2.1.20). Catalysed by tryptophan synthase alpha chain: trpA.
(2R)-3-Sulfolactate <=> 3-Sulfopyruvate. (2R)-3-Sulfolactate + NAD+ <=> 3-Sulfopyruvate + NADH + H+ (R07136, EC 1.1.1.37). Catalysed by malate dehydrogenase: mdh.
D-Glucuronate <=> D-Fructuronate (R01482, EC 5.3.1.12). Catalysed by glucuronate isomerase: uxaC (QQG74_19140).
O-Phospho-L-homoserine <=> L-Threonine. O-Phospho-L-homoserine + H2O <=> L-Threonine + Orthophosphate (R01466, EC 4.2.3.1). Catalysed by threonine synthase: QQG74_06025.
Dephospho-CoA <=> CoA. ATP + Dephospho-CoA <=> ADP + CoA (R00130, EC 2.7.1.24). Catalysed by dephospho-CoA kinase: coaE (QQG74_22990).
D-Galacturonate <=> D-Tagaturonate (R01983, EC 5.3.1.12). Catalysed by glucuronate isomerase: uxaC.
dTDP-4-oxo-2,6-dideoxy-D-glucose <=> dTDP-4-oxo-2,3,6-trideoxy-D-glucose. dTDP-4-oxo-2,6-dideoxy-D-glucose + Reduced ferredoxin + H+ <=> dTDP-4-oxo-2,3,6-trideoxy-D-glucose + H2O + Oxidized ferredoxin (R08930, EC 4.2.1.164). Catalysed by dTDP-4-dehydro-2,6-dideoxy-D-glucose 3-dehydratase: rfbH (QQG74_13785).
GTP <=> (8S)-3',8-Cyclo-7,8-dihydroguanosine 5'-triphosphate. GTP + S-Adenosyl-L-methionine + Reduced acceptor <=> (8S)-3',8-Cyclo-7,8-dihydroguanosine 5'-triphosphate + 5'-Deoxyadenosine + L-Methionine + Acceptor (R09394, EC 4.1.99.22). Catalysed by GTP 3',8-cyclase: moaA (QQG74_31305).
(8S)-3',8-Cyclo-7,8-dihydroguanosine 5'-triphosphate <=> Precursor Z. (8S)-3',8-Cyclo-7,8-dihydroguanosine 5'-triphosphate + H2O <=> Precursor Z + Diphosphate (R11372, EC 4.6.1.17). Catalysed by cyclic pyranopterin monophosphate synthase: moaC (QQG74_31370).
L-Serine <=> Pyruvate. L-Serine <=> Pyruvate + Ammonia (R00220, EC 4.3.1.19). Catalysed by threonine dehydratase: ilvA.
8-Amino-7-(carboxyamino)nonanoate <=> Dethiobiotin. 8-Amino-7-(carboxyamino)nonanoate + ATP <=> Dethiobiotin + ADP + Orthophosphate (R12934, EC 6.3.3.3). Catalysed by dethiobiotin synthetase: bioD.
L-Glutamate <=> L-Glutamyl 5-phosphate. ATP + L-Glutamate <=> ADP + L-Glutamyl 5-phosphate (R00239, EC 2.7.2.11). Catalysed by glutamate 5-kinase: proB (QQG74_28440).
Sulfate <=> Adenylyl sulfate. ATP + Sulfate <=> Diphosphate + Adenylyl sulfate (R00529, EC 2.7.7.4). Catalysed by sulfate adenylyltransferase subunit 2: cysD (QQG74_04060); sulfate adenylyltransferase: cysC (QQG74_27355).
(R)-2-Methylmalate <=> 2-Methylmaleate. (R)-2-Methylmalate <=> 2-Methylmaleate + H2O (R03896, EC 4.2.1.35). Catalysed by 3-isopropylmalate/(R)-2-methylmalate dehydratase large subunit: leuC; 3-isopropylmalate/(R)-2-methylmalate dehydratase small subunit: leuD.
2-Methylmaleate <=> D-erythro-3-Methylmalate. 2-Methylmaleate + H2O <=> D-erythro-3-Methylmalate (R03898, EC 4.2.1.35). Catalysed by 3-isopropylmalate/(R)-2-methylmalate dehydratase large subunit: leuC; 3-isopropylmalate/(R)-2-methylmalate dehydratase small subunit: leuD.
alpha-D-Galactose 1-phosphate + UDP-glucose <=> UDP-alpha-D-galactose + D-Glucose 1-phosphate. UDP-glucose + alpha-D-Galactose 1-phosphate <=> D-Glucose 1-phosphate + UDP-alpha-D-galactose (R00955, EC 2.7.7.12). Catalysed by UDPglucose--hexose-1-phosphate uridylyltransferase: galT (QQG74_27360).
1-Acyl-sn-glycerol 3-phosphate <=> Phosphatidate. Phosphatidate + CoA <=> 1-Acyl-sn-glycerol 3-phosphate + Acyl-CoA (R02241, EC 2.3.1.51). Catalysed by 1-acyl-sn-glycerol-3-phosphate acyltransferase: QQG74_07150, QQG74_25375.
2,5-Dioxopentanoate <=> 2-Oxoglutarate. 2,5-Dioxopentanoate + NADP+ + H2O <=> 2-Oxoglutarate + NADPH + H+ (R00264, EC 1.2.1.3). Catalysed by aldehyde dehydrogenase (NAD+): QQG74_04265.
4-Amino-5-hydroxymethyl-2-methylpyrimidine <=> 4-Amino-2-methyl-5-(phosphooxymethyl)pyrimidine. ATP + 4-Amino-5-hydroxymethyl-2-methylpyrimidine <=> ADP + 4-Amino-2-methyl-5-(phosphooxymethyl)pyrimidine (R03471, EC 2.7.1.49). Catalysed by hydroxymethylpyrimidine/phosphomethylpyrimidine kinase: thiD.
delta-Carotene <=> alpha-Carotene (R06962, EC 5.5.1.19). Catalysed by lycopene beta-cyclase: QQG74_17045.
Prephenate <=> Phenylpyruvate. Prephenate <=> Phenylpyruvate + H2O + CO2 (R01373, EC 4.2.1.51). Catalysed by prephenate dehydratase: pheA (QQG74_31190).
4-Aminobutanoate <=> Succinate semialdehyde. 4-Aminobutanoate + 2-Oxoglutarate <=> Succinate semialdehyde + L-Glutamate (R01648, EC 2.6.1.19). Catalysed by 4-aminobutyrate aminotransferase / (S)-3-amino-2-methylpropionate transaminase / 5-aminovalerate transaminase: gabT.
alpha-D-Glucose 6-phosphate <=> D-Glucose 1-phosphate. D-Glucose 1-phosphate <=> alpha-D-Glucose 6-phosphate (R00959, EC 5.4.2.2). Catalysed by phosphoglucomutase: pgm (QQG74_10925).
L-Arogenate <=> L-Phenylalanine. L-Arogenate <=> L-Phenylalanine + H2O + CO2 (R00691, EC 4.2.1.51). Catalysed by prephenate dehydratase: pheA.
L-Glutamate 5-semialdehyde <=> L-Glutamate. L-Glutamate 5-semialdehyde + NADP+ + H2O <=> L-Glutamate + NADPH + H+ (R13148, EC 1.2.1.88). Catalysed by 1-pyrroline-5-carboxylate dehydrogenase: pruA (QQG74_05205).
O-Acetyl-L-serine + Hydrogen sulfide <=> L-Cysteine. O-Acetyl-L-serine + Hydrogen sulfide <=> L-Cysteine + Acetate (R00897, EC 2.5.1.47). Catalysed by cysteine synthase: QQG74_01640.
D-Glucose 1-phosphate <=> D-Glucose 6-phosphate (R08639, EC 5.4.2.2). Catalysed by phosphoglucomutase: pgm.
UDP-N-acetyl-alpha-D-glucosamine <=> UDP-N-acetyl-D-mannosamine (R00420, EC 5.1.3.14). Catalysed by UDP-N-acetylglucosamine 2-epimerase (non-hydrolysing): wecB (QQG74_10800).
Hexadecanoic acid <=> Palmitoyl-CoA. ATP + Hexadecanoic acid + CoA <=> AMP + Palmitoyl-CoA + Diphosphate (R01280, EC 6.2.1.3). Catalysed by long-chain-fatty-acid---CoA ligase: QQG74_14825, QQG74_17125, QQG74_23300, QQG74_23840.
Ubiquinone + NADH + H+ => Ubiquinol + NAD+. Ubiquinone + NADH + H+ + 4 H+ <=> Ubiquinol + NAD+ + 4 H+ (R11945, EC 7.1.1.2). Catalysed by NADH-quinone oxidoreductase subunit A: QQG74_01830; NADH-quinone oxidoreductase subunit D: QQG74_29740; NADH-quinone oxidoreductase subunit E: nuoE (QQG74_01850); NADH-quinone oxidoreductase subunit F: nuoF (QQG74_01855); NADH-quinone oxidoreductase subunit J: QQG74_01875; NADH-quinone oxidoreductase subunit K: nuoK (QQG74_01880), nuoK (QQG74_28360).
D-Ribose 5-phosphate + D-Glyceraldehyde 3-phosphate + L-Glutamine <=> Pyridoxal phosphate. D-Ribose 5-phosphate + D-Glyceraldehyde 3-phosphate + L-Glutamine <=> Pyridoxal phosphate + L-Glutamate + 3 H2O + Orthophosphate (R10089, EC 4.3.3.6). Catalysed by pyridoxal 5'-phosphate synthase pdxS subunit: pdxS (QQG74_11540); pyridoxal 5'-phosphate synthase pdxT subunit: pdxT (QQG74_11545).
2-Oxoadipate <=> Glutaryl-CoA. 2-Oxoadipate + CoA + NAD+ <=> Glutaryl-CoA + CO2 + NADH + H+ (R01933, EC 1.2.1.-). Catalysed by dihydrolipoyl dehydrogenase: lpdA.
N-Hydroxycadaverine <=> N1-Hydroxy-N1-succinylcadaverine. N-Hydroxycadaverine + Succinyl-CoA <=> N1-Hydroxy-N1-succinylcadaverine + CoA (R13599, EC 2.3.1.-). Catalysed by hydroxycadaverine acyltransferase: QQG74_16235.
Malonyl-[acyl-carrier protein] + Hexadecanoyl-[acp] <=> 3-Oxostearoyl-[acp]. Hexadecanoyl-[acp] + Malonyl-[acyl-carrier protein] <=> 3-Oxostearoyl-[acp] + Acyl-carrier protein + CO2 (R07762, EC 2.3.1.179). Catalysed by 3-oxoacyl-[acyl-carrier-protein] synthase II: QQG74_03020, QQG74_14780, QQG74_14795, fabF.
3-Oxostearoyl-[acp] <=> (3R)-3-Hydroxyoctadecanoyl-[acyl-carrier protein]. 3-Oxostearoyl-[acp] + NADPH + H+ <=> (3R)-3-Hydroxyoctadecanoyl-[acyl-carrier protein] + NADP+ (R07763, EC 1.1.1.100). Catalysed by 3-oxoacyl-[acyl-carrier protein] reductase: QQG74_00855, QQG74_03725, QQG74_03900, QQG74_06550, QQG74_13925, fabG, QQG74_15345, QQG74_22525.
(3R)-3-Hydroxyoctadecanoyl-[acyl-carrier protein] <=> (2E)-Octadecenoyl-[acp]. (3R)-3-Hydroxyoctadecanoyl-[acyl-carrier protein] <=> (2E)-Octadecenoyl-[acp] + H2O (R07764, EC 2.3.1.-, 4.2.1.-). Catalysed by 3-hydroxyacyl-[acyl-carrier-protein] dehydratase: QQG74_14765, QQG74_14770, QQG74_20285, QQG74_20290.
Acetoacetyl-CoA <=> Acetoacetate. ATP + Acetoacetate + CoA <=> AMP + Diphosphate + Acetoacetyl-CoA (R01357, EC 6.2.1.16). Catalysed by acetoacetyl-CoA synthetase: QQG74_04900.
3-Oxopropanoate <=> beta-Alanine. beta-Alanine + 2-Oxoglutarate <=> 3-Oxopropanoate + L-Glutamate (R00908, EC 2.6.1.19). Catalysed by 4-aminobutyrate aminotransferase / (S)-3-amino-2-methylpropionate transaminase / 5-aminovalerate transaminase: gabT.
Propanoyl-CoA <=> Enzyme N6-(S-propyldihydrolipoyl)lysine. Propanoyl-CoA + Enzyme N6-(dihydrolipoyl)lysine <=> CoA + Enzyme N6-(S-propyldihydrolipoyl)lysine (R10998, EC 2.3.1.168). Catalysed by 2-oxoisovalerate dehydrogenase E2 component (dihydrolipoyl transacylase): QQG74_00610.
2,5-Dichloro-4-oxohex-2-enedioate <=> 2,5-Dichloro-carboxymethylenebut-2-en-4-olide. 2,5-Dichloro-carboxymethylenebut-2-en-4-olide + H2O <=> 2,5-Dichloro-4-oxohex-2-enedioate (R06835, EC 3.1.1.45). Catalysed by carboxymethylenebutenolidase: QQG74_04685.
L-Glutamate <=> L-Glutamine. L-Glutamine + H2O <=> L-Glutamate + Ammonia (R00256, EC 3.5.1.2, 6.3.5.5). Catalysed by carbamoyl-phosphate synthase large subunit: carB; carbamoyl-phosphate synthase small subunit: carA; phosphoribosylformylglycinamidine synthase subunit PurQ / glutaminase: purQ.
2-Oxoglutarate <=> L-Glutamate. 2 L-Glutamate + NADP+ <=> L-Glutamine + 2-Oxoglutarate + NADPH + H+ (R00114, EC 1.4.1.13). Catalysed by glutamate synthase (NADPH) large chain: gltB.
L-Glutamate <=> (S)-1-Pyrroline-5-carboxylate. (S)-1-Pyrroline-5-carboxylate + NAD+ + 2 H2O <=> L-Glutamate + NADH + H+ (R00707, EC 1.2.1.88). Catalysed by 1-pyrroline-5-carboxylate dehydrogenase: pruA.
L-erythro-4-Hydroxyglutamate <=> L-1-Pyrroline-3-hydroxy-5-carboxylate. L-1-Pyrroline-3-hydroxy-5-carboxylate + NAD+ + 2 H2O <=> L-erythro-4-Hydroxyglutamate + NADH + H+ (R04444, EC 1.2.1.88). Catalysed by 1-pyrroline-5-carboxylate dehydrogenase: pruA.
L-erythro-4-Hydroxyglutamate <=> L-1-Pyrroline-3-hydroxy-5-carboxylate. L-1-Pyrroline-3-hydroxy-5-carboxylate + NADP+ + 2 H2O <=> L-erythro-4-Hydroxyglutamate + NADPH + H+ (R04445, EC 1.2.1.88). Catalysed by 1-pyrroline-5-carboxylate dehydrogenase: pruA.
L-erythro-4-Hydroxyglutamate <=> L-4-Hydroxyglutamate semialdehyde. L-erythro-4-Hydroxyglutamate + NADH + H+ <=> L-4-Hydroxyglutamate semialdehyde + NAD+ + H2O (R05051, EC 1.2.1.88). Catalysed by 1-pyrroline-5-carboxylate dehydrogenase: pruA.
Glyoxylate <=> Glycolate. Glycolate + Acceptor <=> Glyoxylate + Reduced acceptor (R00476, EC 1.1.99.14). Catalysed by glycolate dehydrogenase FAD-linked subunit: QQG74_29170.
Pyridoxine <=> Pyridoxine phosphate. ATP + Pyridoxine <=> ADP + Pyridoxine phosphate (R01909, EC 2.7.1.35). Catalysed by pyridoxine kinase: pdxY (QQG74_10420).
Acetate <=> Acetyl adenylate. ATP + Acetate <=> Diphosphate + Acetyl adenylate (R00316, EC 6.2.1.1). Catalysed by acetyl-CoA synthetase: acs.
Acetyl adenylate <=> Acetyl-CoA. Acetyl adenylate + CoA <=> AMP + Acetyl-CoA (R00236, EC 6.2.1.1). Catalysed by acetyl-CoA synthetase: acs.
Acetaldehyde <=> Acetate. Acetaldehyde + NAD+ + H2O <=> Acetate + NADH + H+ (R00710, EC 1.2.1.3). Catalysed by aldehyde dehydrogenase (NAD+): QQG74_04265.
Pyruvate <=> Acetyl-CoA. Pyruvate + CoA + NAD+ <=> Acetyl-CoA + CO2 + NADH + H+ (R00209, EC 1.2.1.104). Catalysed by dihydrolipoyl dehydrogenase: lpdA; pyruvate dehydrogenase E2 component (dihydrolipoyllysine-residue acetyltransferase): sucB (QQG74_24085).
Pyruvate <=> L-Cysteine. L-Cysteine + H2O <=> Hydrogen sulfide + Pyruvate + Ammonia (R00782, EC 4.4.1.13). Catalysed by cysteine-S-conjugate beta-lyase: QQG74_20070.
L-Cystine <=> Thiocysteine. L-Cystine + H2O <=> Pyruvate + Ammonia + Thiocysteine (R02408, EC 4.4.1.13). Catalysed by cysteine-S-conjugate beta-lyase: QQG74_20070.
Phosphoenolpyruvate <=> Pyruvate. Nucleoside triphosphate + Pyruvate <=> NDP + Phosphoenolpyruvate (R02320, EC 2.7.1.40). Catalysed by pyruvate kinase: pyk.
Phosphoenolpyruvate <=> Enolpyruvoyl-2-diphospho-5'-guanosine. Phosphoenolpyruvate + GTP <=> Enolpyruvoyl-2-diphospho-5'-guanosine + Diphosphate (R12646, EC 2.7.7.105). Catalysed by 2-phospho-L-lactate/phosphoenolpyruvate guanylyltransferase: cofC.
Enolpyruvoyl-2-diphospho-5'-guanosine <=> Dehydro coenzyme F420-0. Enolpyruvoyl-2-diphospho-5'-guanosine + 7,8-Didemethyl-8-hydroxy-5-deazariboflavin <=> GMP + Dehydro coenzyme F420-0 (R12648, EC 2.7.8.28). Catalysed by LPPG:FO 2-phospho-L-lactate transferase: cofD.
2-Oxoglutarate <=> Succinyl-CoA. 2-Oxoglutarate + CoA + NAD+ <=> Succinyl-CoA + CO2 + NADH + H+ (R08549, EC 1.2.1.105). Catalysed by dihydrolipoyl dehydrogenase: lpdA.
D-Glutamate <=> D-Glutamine. D-Glutamine + H2O <=> D-Glutamate + Ammonia (R01579, EC 3.5.1.2). Catalysed by phosphoribosylformylglycinamidine synthase subunit PurQ / glutaminase: purQ.
(S)-Methylmalonate semialdehyde <=> Methylmalonate. (S)-Methylmalonate semialdehyde + NAD+ + H2O <=> Methylmalonate + NADH + H+ (R03869, EC 1.2.1.3). Catalysed by aldehyde dehydrogenase (NAD+): QQG74_04265.
(S)-Methylmalonate semialdehyde <=> L-3-Aminoisobutanoate. L-3-Aminoisobutanoate + 2-Oxoglutarate <=> (S)-Methylmalonate semialdehyde + L-Glutamate (R04188, EC 2.6.1.22). Catalysed by 4-aminobutyrate aminotransferase / (S)-3-amino-2-methylpropionate transaminase / 5-aminovalerate transaminase: gabT.
2-Methylpropanoyl-CoA <=> [Dihydrolipoyllysine-residue (2-methylpropanoyl)transferase] S-(2-methylpropanoyl)dihydrolipoyllysine. 2-Methylpropanoyl-CoA + Enzyme N6-(dihydrolipoyl)lysine <=> CoA + [Dihydrolipoyllysine-residue (2-methylpropanoyl)transferase] S-(2-methylpropanoyl)dihydrolipoyllysine (R02662, EC 2.3.1.168). Catalysed by 2-oxoisovalerate dehydrogenase E2 component (dihydrolipoyl transacylase): QQG74_00610.
Phenylpyruvate <=> 2-Hydroxyphenylacetate. Phenylpyruvate + Oxygen <=> 2-Hydroxyphenylacetate + CO2 (R01372, EC 1.13.11.27). Catalysed by 4-hydroxyphenylpyruvate dioxygenase: hppD.
Maleylpyruvate <=> 3-Fumarylpyruvate (R03868, EC 5.2.1.4). Catalysed by maleylpyruvate isomerase: QQG74_22915.
L-Phenylalanine <=> 2-Phenylacetamide. L-Phenylalanine + Oxygen <=> 2-Phenylacetamide + CO2 (R00698, EC 1.11.1.21). Catalysed by catalase-peroxidase: katG (QQG74_20055).
Mandelonitrile <=> Prunasin. Prunasin + H2O <=> Mandelonitrile + D-Glucose (R02558, EC 3.2.1.21). Catalysed by beta-glucosidase: QQG74_16450; beta-glucosidase: QQG74_22070.
Prunasin <=> Amygdalin. Prunasin + D-Glucose <=> Amygdalin + H2O (R02985, EC 3.2.1.21). Catalysed by beta-glucosidase: QQG74_16450; beta-glucosidase: QQG74_22070.
Quercetin <=> Isoquercitrin. Isoquercitrin + H2O <=> Quercetin + beta-D-Glucose (R13065, EC 3.2.1.21). Catalysed by beta-glucosidase: QQG74_16450; beta-glucosidase: QQG74_22070.
4-Coumaryl alcohol <=> p-Hydroxyphenyl lignin (R04007, EC 1.11.1.21). Catalysed by catalase-peroxidase: katG.
Coniferyl alcohol <=> Guaiacyl lignin (R02596, EC 1.11.1.21). Catalysed by catalase-peroxidase: katG.
Sinapyl alcohol <=> Syringyl lignin (R03919, EC 1.11.1.21). Catalysed by catalase-peroxidase: katG.
Itaconate <=> Itaconyl-CoA. ATP + Itaconate + CoA <=> ADP + Orthophosphate + Itaconyl-CoA (R02404, EC 6.2.1.5). Catalysed by succinyl-CoA synthetase alpha subunit: sucD; succinyl-CoA synthetase beta subunit: sucC.
D-Ribulose 5-phosphate <=> D-Ribulose. ATP + D-Ribulose <=> ADP + D-Ribulose 5-phosphate (R01526, EC 2.7.1.16). Catalysed by L-ribulokinase: araB (QQG74_15600).
GTP <=> Guanosine 3'-diphosphate 5'-triphosphate. ATP + GTP <=> AMP + Guanosine 3'-diphosphate 5'-triphosphate (R00429, EC 2.7.6.5). Catalysed by GTP diphosphokinase / guanosine-3',5'-bis(diphosphate) 3'-diphosphatase: QQG74_23885.
Guanosine 3',5'-bis(diphosphate) <=> GDP. Guanosine 3',5'-bis(diphosphate) + H2O <=> GDP + Diphosphate (R00336, EC 3.1.7.2). Catalysed by GTP diphosphokinase / guanosine-3',5'-bis(diphosphate) 3'-diphosphatase: QQG74_23885.
GDP <=> GTP. GTP + Pyruvate <=> GDP + Phosphoenolpyruvate (R00430, EC 2.7.1.40). Catalysed by pyruvate kinase: pyk.
Guanine <=> GMP. GMP + Diphosphate <=> Guanine + 5-Phospho-alpha-D-ribose 1-diphosphate (R01229, EC 2.4.2.8). Catalysed by hypoxanthine phosphoribosyltransferase: hpt (QQG74_29865).
Xanthine <=> Xanthosine 5'-phosphate. Xanthosine 5'-phosphate + Diphosphate <=> Xanthine + 5-Phospho-alpha-D-ribose 1-diphosphate (R02142, EC 2.4.2.8). Catalysed by hypoxanthine phosphoribosyltransferase: hpt.
Xanthosine <=> Xanthine. Xanthosine + Orthophosphate <=> Xanthine + alpha-D-Ribose 1-phosphate (R02297, EC 2.4.2.1). Catalysed by purine-nucleoside phosphorylase: deoD.
dGTP <=> dGMP. dGTP + H2O <=> dGMP + Diphosphate (R01855, EC 3.6.1.-). Catalysed by XTP/dITP diphosphohydrolase: rdgB (QQG74_06115).
Deoxyguanosine <=> Guanine. Deoxyguanosine + Orthophosphate <=> Guanine + 2-Deoxy-D-ribose 1-phosphate (R01969, EC 2.4.2.1). Catalysed by purine-nucleoside phosphorylase: deoD.
Tetrahydrofolate <=> 10-Formyltetrahydrofolate. L-Methionyl-tRNA + 10-Formyltetrahydrofolate <=> Tetrahydrofolate + N-Formylmethionyl-tRNA (R03940, EC 2.1.2.9). Catalysed by methionyl-tRNA formyltransferase: fmt (QQG74_12095).
Adenylyl sulfate <=> P1,P4-Bis(5'-adenosyl)tetraphosphate. Adenylyl sulfate + ATP <=> Sulfate + P1,P4-Bis(5'-adenosyl)tetraphosphate (R01618, EC 2.7.7.53). Catalysed by ATP adenylyltransferase: QQG74_11500.
AMP <=> Adenosine. ATP + Adenosine <=> ADP + AMP (R00185, EC 2.7.1.20). Catalysed by adenosine kinase: QQG74_05405.
Adenosine <=> Adenine. Adenosine + Orthophosphate <=> Adenine + alpha-D-Ribose 1-phosphate (R01561, EC 2.4.2.1). Catalysed by purine-nucleoside phosphorylase: deoD.
P1,P4-Bis(5'-adenosyl)tetraphosphate <=> ADP. ADP + ATP <=> Orthophosphate + P1,P4-Bis(5'-adenosyl)tetraphosphate (R00126, EC 2.7.7.53). Catalysed by ATP adenylyltransferase: QQG74_11500.
dATP <=> dADP. dATP + Pyruvate <=> dADP + Phosphoenolpyruvate (R01138, EC 2.7.1.40). Catalysed by pyruvate kinase: pyk.
Deoxyadenosine <=> Adenine. Deoxyadenosine + Orthophosphate <=> Adenine + 2-Deoxy-D-ribose 1-phosphate (R02557, EC 2.4.2.1). Catalysed by purine-nucleoside phosphorylase: deoD.
Hypoxanthine <=> Deoxyinosine. Deoxyinosine + Orthophosphate <=> Hypoxanthine + 2-Deoxy-D-ribose 1-phosphate (R02748, EC 2.4.2.1). Catalysed by purine-nucleoside phosphorylase: deoD.
IMP <=> Hypoxanthine. IMP + Diphosphate <=> Hypoxanthine + 5-Phospho-alpha-D-ribose 1-diphosphate (R01132, EC 2.4.2.8). Catalysed by hypoxanthine phosphoribosyltransferase: hpt.
Dimethylallyl diphosphate <=> tRNA containing 6-isopentenyladenosine. Dimethylallyl diphosphate + tRNA adenine <=> Diphosphate + tRNA containing 6-isopentenyladenosine (R01122, EC 2.5.1.75). Catalysed by tRNA dimethylallyltransferase: miaA (QQG74_08155).
3-Methyl-2-oxobutanoic acid <=> [Dihydrolipoyllysine-residue (2-methylpropanoyl)transferase] S-(2-methylpropanoyl)dihydrolipoyllysine. 3-Methyl-2-oxobutanoic acid + Enzyme N6-(lipoyl)lysine <=> [Dihydrolipoyllysine-residue (2-methylpropanoyl)transferase] S-(2-methylpropanoyl)dihydrolipoyllysine + CO2 (R01701, EC 1.2.4.4). Catalysed by 2-oxoisovalerate dehydrogenase E1 component subunit alpha: pdhA; 2-oxoisovalerate dehydrogenase E1 component subunit beta: QQG74_00615, QQG74_18880.
2-Oxobutanoate <=> 2-(alpha-Hydroxypropyl)thiamine diphosphate. 2-Oxobutanoate + Thiamin diphosphate <=> 2-(alpha-Hydroxypropyl)thiamine diphosphate + CO2 (R10996, EC 1.2.4.4). Catalysed by 2-oxoisovalerate dehydrogenase E1 component subunit alpha: pdhA; 2-oxoisovalerate dehydrogenase E1 component subunit beta: QQG74_00615, QQG74_18880.
2-(alpha-Hydroxypropyl)thiamine diphosphate <=> Enzyme N6-(S-propyldihydrolipoyl)lysine. 2-(alpha-Hydroxypropyl)thiamine diphosphate + Enzyme N6-(lipoyl)lysine <=> Enzyme N6-(S-propyldihydrolipoyl)lysine + Thiamin diphosphate (R10997, EC 1.2.4.4). Catalysed by 2-oxoisovalerate dehydrogenase E1 component subunit alpha: pdhA; 2-oxoisovalerate dehydrogenase E1 component subunit beta: QQG74_00615, QQG74_18880.
(S)-3-Methyl-2-oxopentanoic acid <=> [Dihydrolipoyllysine-residue (2-methylpropanoyl)transferase] S-(2-methylbutanoyl)dihydrolipoyllysine. (S)-3-Methyl-2-oxopentanoic acid + Enzyme N6-(lipoyl)lysine <=> [Dihydrolipoyllysine-residue (2-methylpropanoyl)transferase] S-(2-methylbutanoyl)dihydrolipoyllysine + CO2 (R04225, EC 1.2.4.4). Catalysed by 2-oxoisovalerate dehydrogenase E1 component subunit alpha: pdhA; 2-oxoisovalerate dehydrogenase E1 component subunit beta: QQG74_00615, QQG74_18880.
(S)-2-Methylbutanoyl-CoA <=> [Dihydrolipoyllysine-residue (2-methylpropanoyl)transferase] S-(2-methylbutanoyl)dihydrolipoyllysine. (S)-2-Methylbutanoyl-CoA + Enzyme N6-(dihydrolipoyl)lysine <=> CoA + [Dihydrolipoyllysine-residue (2-methylpropanoyl)transferase] S-(2-methylbutanoyl)dihydrolipoyllysine (R03174, EC 2.3.1.168). Catalysed by 2-oxoisovalerate dehydrogenase E2 component (dihydrolipoyl transacylase): QQG74_00610.

This pathway is Metabolic pathways - Micromonospora sp. FIMYZ51.
KEGG pathway micf01100
